One subsystem of v4.1.2 (JBiaggi/GECKO), a genome-scale metabolic model of Yarrowia lipolytica: 3 reactions and 3 genes.

- 0.0670277 prot_Q6C9F1 + ATP + L-aspartate → 4-phospho-L-aspartate + ADP in the cytoplasm. aspartate kinase (EC 2.7.2.4), encoded by YALI0D11704g. PMID 9315655. Reaction included due to orthology and bidirectional BLAST with S. cerevisiae gene, added by getModelFromHomology
- 1.50397 prot_Q6C968 + 4-phospho-L-aspartate + H+ + NADPH → L-aspartate 4-semialdehyde + NADP(+) + phosphate in the cytoplasm. aspartate-semialdehyde dehydrogenase (EC 1.2.1.11), encoded by YALI0D13596g. PMID 2570346. Reaction included due to orthology and bidirectional BLAST with S. cerevisiae gene, added by getModelFromHomology
- 0.728985 prot_Q6CFD2 + ATP + H+ + sulphate → 5'-adenylyl sulfate + diphosphate in the cytoplasm. sulfate adenylyltransferase (EC 2.7.7.4), encoded by YALI0B08184g. PMID 197388. Reaction included due to orthology and bidirectional BLAST with S. cerevisiae gene, added by getModelFromHomology

Genes: YALI0D11704g, YALI0D13596g, YALI0B08184g

Subsystem: Monobactam biosynthesis